One subsystem of KBase model GCF_001854245.1, a genome-scale metabolic model of Desulfococcus multivorans: 9 reactions and 9 genes.
The model file names no subsystems; reactions are grouped by the subsystem or pathway that their identifiers have in BiGG, VMH, KEGG or MetaCyc, so a group may be only a fragment of its pathway.

1. UDP-N-acetylmuramate:NADP+ oxidoreductase, EC 1.1.1.158, 1.3.1.98
   NADP + UDP-MurNAc <=> NADPH + H+ + UDP-N-acetylglucosamine enolpyruvate  (cytosol)
   Genes: dmul_RS01340
   KEGG R03192

2. Phosphoenolpyruvate:UDP-N-acetyl-D-glucosamine 1-carboxyvinyl-transferase, EC 2.5.1.7
   UDP-N-acetylglucosamine + Phosphoenolpyruvate <=> Phosphate + UDP-N-acetylglucosamine enolpyruvate  (cytosol)
   Genes: dmul_RS17005
   KEGG R00660

3. chitobiose N-acetylglucosaminohydrolase, EC 3.2.1.52
   H2O + Chitobiose => 2 N-Acetyl-D-glucosamine  (cytosol)
   Genes: dmul_RS08375
   KEGG R00022

4. Acetyl-CoA:D-glucosamine-1-phosphate N-acetyltransferase, EC 2.3.1.157
   Acetyl-CoA + D-Glucosamine1-phosphate => CoA + H+ + N-Acetyl-D-glucosamine1-phosphate  (cytosol)
   Genes: dmul_RS10760
   KEGG R05332

5. UTP:N-acetyl-alpha-D-glucosamine-1-phosphate uridylyltransferase, EC 2.7.7.23
   UTP + N-Acetyl-D-glucosamine1-phosphate <=> PPi + UDP-N-acetylglucosamine  (cytosol)
   Genes: dmul_RS10760
   KEGG R00416

6. UDP-N-acetyl-D-glucosamine 2-epimerase, EC 3.2.1.183, 5.1.3.14
   H2O + UDP-N-acetylglucosamine => UDP + N-Acetyl-D-mannosamine  (cytosol)
   Genes: dmul_RS16725
   KEGG R00414

7. UDP-N-acetyl-D-glucosamine 4-epimerase, EC 5.1.3.2, 5.1.3.7
   UDP-N-acetylglucosamine <=> UDP-N-acetyl-D-galactosamine  (cytosol)
   Genes: dmul_RS14270 and dmul_RS11415 and dmul_RS16505
   KEGG R00418

8. UDP-N-acetyl-D-glucosamine 2-epimerase, EC 5.1.3.14
   UDP-N-acetylglucosamine <=> UDP-N-acetyl-D-mannosamine  (cytosol)
   Genes: dmul_RS16725
   KEGG R00420

9. D-Glucosamine 1-phosphate 1,6-phosphomutase, EC 5.4.2.10
   D-Glucosamine1-phosphate <=> D-Glucosamine phosphate  (cytosol)
   Genes: dmul_RS10755
   KEGG R02060

Genes: dmul_RS16725, dmul_RS14270, dmul_RS11415, dmul_RS16505, dmul_RS01340, dmul_RS17005, dmul_RS08375, dmul_RS10760, dmul_RS10755

Subsystem: Amino sugar and nucleotide sugar metabolism